One subsystem of Serinicoccus-marinus (paromita98/RECONSTRUCTION-OF-GENOME-SCALE-METABOLIC-MODEL), a genome-scale metabolic model of Serinicoccus marinus: 6 reactions.

reaction | equation | compartment | EC | gene rule | PMID
Catechol:oxygen 2,3-oxidoreductase(decyclizing) | O2 + Catechol → H+ + 2-Hydroxymuconic semialdehyde | cytosol | 1.13.11.2 | - | -
3-Methylcatechol:oxygen 2,3-oxidoreductase(decyclizing) | O2 + 3-Methylcatechol → H+ + 2-Hydroxy-6-oxo-hept-2,4-dienoate | cytosol | 1.13.11.2 | - | -
4-Methylcatechol:oxygen 2,3-oxidoreductase(decyclizing) | O2 + 4-Methylcatechol → H+ + 2-Hydroxy-5-methyl-cis,cis-muconic semialdehyde | cytosol | 1.13.11.2 | - | -
rxn03704 | O2 + 3-Vinylcatechol → H+ + 2-Hydroxy-6-oxoocta-2,4,7-trienoate | cytosol | 1.13.11.2 | - | -
rxn03706 | O2 + 4-Chlorocatechol → H+ + 5-Chloro-2-hydroxymuconic semialdehyde | cytosol | 1.13.11.2 | - | -
2,3-dihydroxybenzenesulfonate 2,3-dioxygenase | H2O + O2 + 3-Sulfocatechol → 2 H+ + Sulfite + 2-Hydroxymuconate | cytosol | 1.13.11.2 | - | -

Subsystem: 2-nitrotoluene degradation